One subsystem of AGORA2 Lysinibacillus sphaericus OT4b 31, a genome-scale metabolic model of Lysinibacillus sphaericus OT4b 31, version 2.01: 3 reactions and 6 genes.
Reactions are grouped by the subsystem they have in other AGORA2 strains.

- (R)-5-Diphosphomevalonate + ATP → ADP + CO2 + Isopentenyl diphosphate + phosphate in the cytoplasm. Diphosphomevalonate Decarboxylase, Cytosol, encoded by WP_010857348.1.
- Farnesyl diphosphate ⇌ alpha-Farnesene + Diphosphate in the cytoplasm. (2E,6E)-farnesyl-diphosphate diphosphate-lyase(alpha-farnesene-forming), encoded by H131_RS09095 or WP_010858812.1.
- ATP + (R)-mevalonate → (R)-5-phosphonatomevalonate(3-) + ADP + H+ in the cytoplasm. Mevalonate Kinase (ATP) Cytosol, encoded by H131_RS02955 or H131_RS10545 or WP_010857562.1.

Genes: WP_010857348.1, H131_RS09095, WP_010858812.1, H131_RS02955, H131_RS10545, WP_010857562.1

Subsystem: Squalene and cholesterol synthesis